One subsystem of No description (dengxiao01/model_contorl), a genome-scale metabolic model of Methanocaldococcus jannaschii DSM 2661: 16 reactions and 18 genes.
The model file names no subsystems; reactions are grouped by the subsystem or pathway that their identifiers have in BiGG, VMH, KEGG or MetaCyc, so a group may be only a fragment of its pathway.

- N(2)-formyl-N(1)-(5-phospho-beta-D-ribosyl)glycinamide + H(+) + ADP + phosphate <-> N(1)-(5-phospho-beta-D-ribosyl)glycinamide + formate + ATP in the generic compartment 1. mnxr166374 (EC 2.1.2.-, 6.3.1.21), encoded by purT;MJ1486.
- orotidine 5'-phosphate + H(+) <-> UMP + CO2 in the generic compartment 1. mnxr188594 (EC 4.1.1.23), encoded by pyrF;MJ0252.
- orotidine 5'-phosphate + diphosphate <-> 5-phospho-alpha-D-ribose 1-diphosphate + orotate in the generic compartment 1. mnxr188600 (EC 2.4.2.10), encoded by pyrE;MJ1109.
- 5-phospho-alpha-D-ribose 1-diphosphate + L-glutamine + H2O <-> 5-phospho-beta-D-ribosylamine + diphosphate + L-glutamate in the generic compartment 1. mnxr188137 (EC 2.4.2.14), encoded by purF;MJ0204.
- N(2)-formyl-N(1)-(5-phospho-beta-D-ribosyl)glycinamide + L-glutamine + ATP + H2O <-> 2-formamido-N(1)-(5-O-phospho-beta-D-ribosyl)acetamidine + H(+) + ADP + L-glutamate + phosphate in the generic compartment 1. mnxr165854 (EC 6.3.5.3), encoded by purL;MJ1264 or purQ;MJ1648 or purS;MJ1593.
- 2-formamido-N(1)-(5-O-phospho-beta-D-ribosyl)acetamidine + ATP <-> 5-amino-1-(5-phospho-beta-D-ribosyl)imidazole + H(+) + ADP + phosphate in the generic compartment 1. mnxr108734 (EC 6.3.3.1), encoded by purM;MJ0203.
- GMP + diphosphate + 2 H(+) + AMP + L-glutamate <-> XMP + L-glutamine + ATP + H2O in the generic compartment 1. mnxr188149 (EC 6.3.5.2), encoded by guaAA;MJ1575 or guaAB;MJ1131.
- NADH + XMP + H(+) <-> IMP + NAD(+) + H2O in the generic compartment 1. mnxr188253 (EC 1.1.1.205), encoded by guaB;MJ1616.
- IMP + H2O <-> 5-formamido-1-(5-phospho-D-ribosyl)imidazole-4-carboxamide in the generic compartment 1. mnxr188247 (EC 2.1.2.3, 3.5.4.10), encoded by purO;MJ0626.
- IMP + GTP + L-aspartate + 2 H(+) <-> GDP + N6-(1,2-Dicarboxyethyl)-AMP + phosphate in the generic compartment 1. mnxr192666 (EC 6.3.4.4), encoded by purA;MJ0561.
- N6-(1,2-Dicarboxyethyl)-AMP <-> 4 H(+) + AMP + fumarate in the generic compartment 1. mnxr190613 (EC 4.3.2.2), encoded by purB;MJ0929.
- 5-amino-1-(5-phospho-beta-D-ribosyl)imidazole-4-carboxamide + fumarate <-> (2S)-2-[5-amino-1-(5-phospho-beta-D-ribosyl)imidazole-4-carboxamido]succinate in the generic compartment 1. mnxr189171 (EC 4.3.2.2), encoded by purB;MJ0929.
- UTP + L-glutamine + ATP + H2O <-> CTP + 2 H(+) + ADP + L-glutamate + phosphate in the generic compartment 1. mnxr190850 (EC 6.3.4.2), encoded by pyrG;MJ1174.
- L-aspartate + carbamoyl phosphate <-> H(+) + N-carbamoyl-L-aspartate + phosphate in the generic compartment 1. mnxr192558 (EC 2.1.3.2), encoded by pyrB;MJ1581.
- H(+) + N-carbamoyl-L-aspartate <-> (S)-dihydroorotate + H2O in the generic compartment 1. mnxr97428 (EC 3.5.2.3), encoded by pyrC;MJ1490.
- H(+) + 5-carboxyamino-1-(5-phospho-D-ribosyl)imidazole <-> 5-amino-1-(5-phospho-D-ribosyl)imidazole-4-carboxylate in the generic compartment 1. mnxr95645 (EC 5.4.99.18), encoded by purE;MJ0616.

Genes: purM;MJ0203, purL;MJ1264, purQ;MJ1648, purS;MJ1593, purT;MJ1486, purF;MJ0204, guaAA;MJ1575, guaAB;MJ1131, purO;MJ0626, guaB;MJ1616, pyrF;MJ0252, pyrE;MJ1109, purB;MJ0929, pyrG;MJ1174, pyrB;MJ1581, purA;MJ0561, purE;MJ0616, pyrC;MJ1490

Subsystem: Purine and Pyrimidine Biosynthesis